Monobactam biosynthesis - Mannheimia haemolytica 89010807N
KEGG pathway mhaq00261
Organism: Mannheimia haemolytica 89010807N (Prokaryotes > Bacteria > other Gammaproteobacteria > Mannheimia)
Projected from a reference pathway through KEGG orthologs, so not all of it need apply to this organism.
Class: Metabolism > Biosynthesis of other secondary metabolites

[Reactions]
L-Aspartate => 4-Phospho-L-aspartate. ATP + L-Aspartate <=> ADP + 4-Phospho-L-aspartate (R00480, EC 2.7.2.4). Catalysed by aspartate kinase: WC39_06765; bifunctional aspartokinase / homoserine dehydrogenase 1: thrA (WC39_03885).
Pyruvate + L-Aspartate 4-semialdehyde => (2S,4S)-4-Hydroxy-2,3,4,5-tetrahydrodipicolinate. L-Aspartate 4-semialdehyde + Pyruvate <=> (2S,4S)-4-Hydroxy-2,3,4,5-tetrahydrodipicolinate + H2O (R10147, EC 4.3.3.7). Catalysed by 4-hydroxy-tetrahydrodipicolinate synthase: WC39_09805.
(2S,4S)-4-Hydroxy-2,3,4,5-tetrahydrodipicolinate => 2,3,4,5-Tetrahydrodipicolinate. 2,3,4,5-Tetrahydrodipicolinate + NAD+ + H2O <=> (2S,4S)-4-Hydroxy-2,3,4,5-tetrahydrodipicolinate + NADH + H+ (R04198, EC 1.17.1.8). Catalysed by 4-hydroxy-tetrahydrodipicolinate reductase: WC39_07050.
(2S,4S)-4-Hydroxy-2,3,4,5-tetrahydrodipicolinate => 2,3,4,5-Tetrahydrodipicolinate. 2,3,4,5-Tetrahydrodipicolinate + NADP+ + H2O <=> (2S,4S)-4-Hydroxy-2,3,4,5-tetrahydrodipicolinate + NADPH + H+ (R04199, EC 1.17.1.8). Catalysed by 4-hydroxy-tetrahydrodipicolinate reductase: WC39_07050.

[Other genes on the map]
WC39_08560: aspartate-semialdehyde dehydrogenase [K00133; EC 1.2.1.11]
